One subsystem of modelPP_EST (edkerk/pcSecYeastSpecies), a genome-scale metabolic model of Komagataella phaffii GS115: 6212 reactions and 186 genes (part 28 of 29).
The model file names no subsystems; reactions are grouped by the subsystem or pathway that their identifiers have in BiGG, VMH, KEGG or MetaCyc, so a group may be only a fragment of its pathway.

5709. export PAS_chr1-1_0292 subunit from n
   PAS_chr1-1_0292_subunit [nucleus] → PAS_chr1-1_0292_subunit [cytoplasm]

5710. Importing PAS_chr1-1_0331 into n
   PAS_chr1-1_0331_peptide [cytoplasm] → PAS_chr1-1_0331_peptide [nucleus]

5711. export PAS_chr1-1_0331 subunit from n
   PAS_chr1-1_0331_subunit [nucleus] → PAS_chr1-1_0331_subunit [cytoplasm]

5712. export PAS_chr1-1_0331 subunit from n
   PAS_chr1-1_0331_subunit [nucleus] → PAS_chr1-1_0331_subunit [cytoplasm]

5713. Importing PAS_chr1-1_0335 into n
   PAS_chr1-1_0335_peptide [cytoplasm] → PAS_chr1-1_0335_peptide [nucleus]

5714. export PAS_chr1-1_0335 subunit from n
   PAS_chr1-1_0335_subunit [nucleus] → PAS_chr1-1_0335_subunit [cytoplasm]

5715. export PAS_chr1-1_0335 subunit from n
   PAS_chr1-1_0335_subunit [nucleus] → PAS_chr1-1_0335_subunit [cytoplasm]

5716. Importing PAS_chr1-1_0349 into n
   PAS_chr1-1_0349_peptide [cytoplasm] → PAS_chr1-1_0349_peptide [nucleus]

5717. export PAS_chr1-1_0349 subunit from n
   PAS_chr1-1_0349_subunit [nucleus] → PAS_chr1-1_0349_subunit [cytoplasm]

5718. export PAS_chr1-1_0349 subunit from n
   PAS_chr1-1_0349_subunit [nucleus] → PAS_chr1-1_0349_subunit [cytoplasm]

5719. Importing PAS_chr1-1_0377 into n
   PAS_chr1-1_0377_peptide [cytoplasm] → PAS_chr1-1_0377_peptide [nucleus]

5720. export PAS_chr1-1_0377 subunit from n
   PAS_chr1-1_0377_subunit [nucleus] → PAS_chr1-1_0377_subunit [cytoplasm]

5721. export PAS_chr1-1_0377 subunit from n
   PAS_chr1-1_0377_subunit [nucleus] → PAS_chr1-1_0377_subunit [cytoplasm]

5722. Importing PAS_chr1-1_0414 into n
   PAS_chr1-1_0414_peptide [cytoplasm] → PAS_chr1-1_0414_peptide [nucleus]

5723. export PAS_chr1-1_0414 subunit from n
   PAS_chr1-1_0414_subunit [nucleus] → PAS_chr1-1_0414_subunit [cytoplasm]

5724. export PAS_chr1-1_0414 subunit from n
   PAS_chr1-1_0414_subunit [nucleus] → PAS_chr1-1_0414_subunit [cytoplasm]

5725. Importing PAS_chr1-1_0443 into n
   PAS_chr1-1_0443_peptide [cytoplasm] → PAS_chr1-1_0443_peptide [nucleus]

5726. export PAS_chr1-1_0443 subunit from n
   PAS_chr1-1_0443_subunit [nucleus] → PAS_chr1-1_0443_subunit [cytoplasm]

5727. export PAS_chr1-1_0443 subunit from n
   PAS_chr1-1_0443_subunit [nucleus] → PAS_chr1-1_0443_subunit [cytoplasm]

5728. Importing PAS_chr1-3_0056 into n
   PAS_chr1-3_0056_peptide [cytoplasm] → PAS_chr1-3_0056_peptide [nucleus]

5729. export PAS_chr1-3_0056 subunit from n
   PAS_chr1-3_0056_subunit [nucleus] → PAS_chr1-3_0056_subunit [cytoplasm]

5730. export PAS_chr1-3_0056 subunit from n
   PAS_chr1-3_0056_subunit [nucleus] → PAS_chr1-3_0056_subunit [cytoplasm]

5731. Importing PAS_chr1-3_0110 into n
   PAS_chr1-3_0110_peptide [cytoplasm] → PAS_chr1-3_0110_peptide [nucleus]

5732. export PAS_chr1-3_0110 subunit from n
   PAS_chr1-3_0110_subunit [nucleus] → PAS_chr1-3_0110_subunit [cytoplasm]

5733. export PAS_chr1-3_0110 subunit from n
   PAS_chr1-3_0110_subunit [nucleus] → PAS_chr1-3_0110_subunit [cytoplasm]

5734. Importing PAS_chr1-3_0112 into n
   PAS_chr1-3_0112_peptide [cytoplasm] → PAS_chr1-3_0112_peptide [nucleus]

5735. export PAS_chr1-3_0112 subunit from n
   PAS_chr1-3_0112_subunit [nucleus] → PAS_chr1-3_0112_subunit [cytoplasm]

5736. export PAS_chr1-3_0112 subunit from n
   PAS_chr1-3_0112_subunit [nucleus] → PAS_chr1-3_0112_subunit [cytoplasm]

5737. Importing PAS_chr1-3_0123 into n
   PAS_chr1-3_0123_peptide [cytoplasm] → PAS_chr1-3_0123_peptide [nucleus]

5738. export PAS_chr1-3_0123 subunit from n
   PAS_chr1-3_0123_subunit [nucleus] → PAS_chr1-3_0123_subunit [cytoplasm]

5739. export PAS_chr1-3_0123 subunit from n
   PAS_chr1-3_0123_subunit [nucleus] → PAS_chr1-3_0123_subunit [cytoplasm]

5740. Importing PAS_chr1-3_0188 into n
   PAS_chr1-3_0188_peptide [cytoplasm] → PAS_chr1-3_0188_peptide [nucleus]

5741. export PAS_chr1-3_0188 subunit from n
   PAS_chr1-3_0188_subunit [nucleus] → PAS_chr1-3_0188_subunit [cytoplasm]

5742. export PAS_chr1-3_0188 subunit from n
   PAS_chr1-3_0188_subunit [nucleus] → PAS_chr1-3_0188_subunit [cytoplasm]

5743. Importing PAS_chr1-3_0228 into n
   PAS_chr1-3_0228_peptide [cytoplasm] → PAS_chr1-3_0228_peptide [nucleus]

5744. export PAS_chr1-3_0228 subunit from n
   PAS_chr1-3_0228_subunit [nucleus] → PAS_chr1-3_0228_subunit [cytoplasm]

5745. export PAS_chr1-3_0228 subunit from n
   PAS_chr1-3_0228_subunit [nucleus] → PAS_chr1-3_0228_subunit [cytoplasm]

5746. Importing PAS_chr1-3_0272 into n
   PAS_chr1-3_0272_peptide [cytoplasm] → PAS_chr1-3_0272_peptide [nucleus]

5747. export PAS_chr1-3_0272 subunit from n
   PAS_chr1-3_0272_subunit [nucleus] → PAS_chr1-3_0272_subunit [cytoplasm]

5748. export PAS_chr1-3_0272 subunit from n
   PAS_chr1-3_0272_subunit [nucleus] → PAS_chr1-3_0272_subunit [cytoplasm]

5749. Importing PAS_chr1-4_0211 into n
   PAS_chr1-4_0211_peptide [cytoplasm] → PAS_chr1-4_0211_peptide [nucleus]

5750. export PAS_chr1-4_0211 subunit from n
   PAS_chr1-4_0211_subunit [nucleus] → PAS_chr1-4_0211_subunit [cytoplasm]

5751. export PAS_chr1-4_0211 subunit from n
   PAS_chr1-4_0211_subunit [nucleus] → PAS_chr1-4_0211_subunit [cytoplasm]

5752. Importing PAS_chr1-4_0276 into n
   PAS_chr1-4_0276_peptide [cytoplasm] → PAS_chr1-4_0276_peptide [nucleus]

5753. export PAS_chr1-4_0276 subunit from n
   PAS_chr1-4_0276_subunit [nucleus] → PAS_chr1-4_0276_subunit [cytoplasm]

5754. export PAS_chr1-4_0276 subunit from n
   PAS_chr1-4_0276_subunit [nucleus] → PAS_chr1-4_0276_subunit [cytoplasm]

5755. Importing PAS_chr1-4_0277 into n
   PAS_chr1-4_0277_peptide [cytoplasm] → PAS_chr1-4_0277_peptide [nucleus]

5756. export PAS_chr1-4_0277 subunit from n
   PAS_chr1-4_0277_subunit [nucleus] → PAS_chr1-4_0277_subunit [cytoplasm]

5757. export PAS_chr1-4_0277 subunit from n
   PAS_chr1-4_0277_subunit [nucleus] → PAS_chr1-4_0277_subunit [cytoplasm]

5758. Importing PAS_chr1-4_0285 into n
   PAS_chr1-4_0285_peptide [cytoplasm] → PAS_chr1-4_0285_peptide [nucleus]

5759. export PAS_chr1-4_0285 subunit from n
   PAS_chr1-4_0285_subunit [nucleus] → PAS_chr1-4_0285_subunit [cytoplasm]

5760. export PAS_chr1-4_0285 subunit from n
   PAS_chr1-4_0285_subunit [nucleus] → PAS_chr1-4_0285_subunit [cytoplasm]

5761. Importing PAS_chr1-4_0311 into n
   PAS_chr1-4_0311_peptide [cytoplasm] → PAS_chr1-4_0311_peptide [nucleus]

5762. export PAS_chr1-4_0311 subunit from n
   PAS_chr1-4_0311_subunit [nucleus] → PAS_chr1-4_0311_subunit [cytoplasm]

5763. export PAS_chr1-4_0311 subunit from n
   PAS_chr1-4_0311_subunit [nucleus] → PAS_chr1-4_0311_subunit [cytoplasm]

5764. Importing PAS_chr1-4_0319 into n
   PAS_chr1-4_0319_peptide [cytoplasm] → PAS_chr1-4_0319_peptide [nucleus]

5765. export PAS_chr1-4_0319 subunit from n
   PAS_chr1-4_0319_subunit [nucleus] → PAS_chr1-4_0319_subunit [cytoplasm]

5766. export PAS_chr1-4_0319 subunit from n
   PAS_chr1-4_0319_subunit [nucleus] → PAS_chr1-4_0319_subunit [cytoplasm]

5767. Importing PAS_chr1-4_0356 into n
   PAS_chr1-4_0356_peptide [cytoplasm] → PAS_chr1-4_0356_peptide [nucleus]

5768. export PAS_chr1-4_0356 subunit from n
   PAS_chr1-4_0356_subunit [nucleus] → PAS_chr1-4_0356_subunit [cytoplasm]

5769. export PAS_chr1-4_0356 subunit from n
   PAS_chr1-4_0356_subunit [nucleus] → PAS_chr1-4_0356_subunit [cytoplasm]

5770. Importing PAS_chr1-4_0403 into n
   PAS_chr1-4_0403_peptide [cytoplasm] → PAS_chr1-4_0403_peptide [nucleus]

5771. export PAS_chr1-4_0403 subunit from n
   PAS_chr1-4_0403_subunit [nucleus] → PAS_chr1-4_0403_subunit [cytoplasm]

5772. export PAS_chr1-4_0403 subunit from n
   PAS_chr1-4_0403_subunit [nucleus] → PAS_chr1-4_0403_subunit [cytoplasm]

5773. PAS_chr1-4_0490_Post_translation_PSTA_sec_BIP_NEFS_complex
   3 H2O [cytoplasm] + 3 ATP [cytoplasm] + PAS_chr1-4_0490_translocate_3 [cytoplasm] → 3 H+ [cytoplasm] + 3 Phosphate [cytoplasm] + 3 ADP [cytoplasm] + PAS_chr1-4_0490 [endoplasmic reticulum]

5774. PAS_chr1-4_0490_Signal peptidase
   H2O [cytoplasm] + PAS_chr1-4_0490_translocate_3 [cytoplasm] → PAS_chr1-4_0490 [endoplasmic reticulum] + PAS_chr1-4_0490_sp [endoplasmic reticulum]

5775. PAS_chr1-4_0490_export sp to cytosol
   PAS_chr1-4_0490_sp [endoplasmic reticulum] → PAS_chr1-4_0490_sp [cytoplasm]

5776. PAS_chr1-4_0490_Survaliancecplx formation of misfoled protein_Yos9p_Hrd1p_Hrd3p
   8 Ubiquitin_for_Transfer [cytoplasm] + PAS_chr1-4_0490_misf_G5 [endoplasmic reticulum] → 8 Ubiquitin [cytoplasm] + PAS_chr1-4_0490_misf_G6 [cytoplasm]

5777. PAS_chr1-4_0490_COPII_common_ERGLA_Sec12p_Sar1p_Sec23p_Sec24p_Erv29p COPII formation
   PAS_chr1-4_0490_COP_coated [endoplasmic reticulum] → PAS_chr1-4_0490_COP_coated [cytoplasm]

5778. PAS_chr1-4_0490_COPII_common_ERGLA_Ypt1p_Uso1p_Bet3p_Bet5p_Trs20p_Trs23p_Trs31p_Trs33p COPII fusion
   H2O [cytoplasm] + GTP [cytoplasm] + PAS_chr1-4_0490_COP_coated [cytoplasm] → H+ [cytoplasm] + Phosphate [cytoplasm] + GDP [cytoplasm] + PAS_chr1-4_0490 [Golgi]

5779. PAS chr1-4 0490 mature transportFromGolgiToOthercompartment
   PAS_chr1-4_0490_mature [Golgi] → PAS_chr1-4_0490_folding [cytoplasm]

5780. Importing PAS_chr1-4_0493 into n
   PAS_chr1-4_0493_peptide [cytoplasm] → PAS_chr1-4_0493_peptide [nucleus]

5781. export PAS_chr1-4_0493 subunit from n
   PAS_chr1-4_0493_subunit [nucleus] → PAS_chr1-4_0493_subunit [cytoplasm]

5782. export PAS_chr1-4_0493 subunit from n
   PAS_chr1-4_0493_subunit [nucleus] → PAS_chr1-4_0493_subunit [cytoplasm]

5783. Importing PAS_chr1-4_0539 into n
   PAS_chr1-4_0539_peptide [cytoplasm] → PAS_chr1-4_0539_peptide [nucleus]

5784. export PAS_chr1-4_0539 subunit from n
   PAS_chr1-4_0539_subunit [nucleus] → PAS_chr1-4_0539_subunit [cytoplasm]

5785. export PAS_chr1-4_0539 subunit from n
   PAS_chr1-4_0539_subunit [nucleus] → PAS_chr1-4_0539_subunit [cytoplasm]

5786. Importing PAS_chr1-4_0592 into n
   PAS_chr1-4_0592_peptide [cytoplasm] → PAS_chr1-4_0592_peptide [nucleus]

5787. export PAS_chr1-4_0592 subunit from n
   PAS_chr1-4_0592_subunit [nucleus] → PAS_chr1-4_0592_subunit [cytoplasm]

5788. export PAS_chr1-4_0592 subunit from n
   PAS_chr1-4_0592_subunit [nucleus] → PAS_chr1-4_0592_subunit [cytoplasm]

5789. Importing PAS_chr1-4_0640 into n
   PAS_chr1-4_0640_peptide [cytoplasm] → PAS_chr1-4_0640_peptide [nucleus]

5790. export PAS_chr1-4_0640 subunit from n
   PAS_chr1-4_0640_subunit [nucleus] → PAS_chr1-4_0640_subunit [cytoplasm]

5791. export PAS_chr1-4_0640 subunit from n
   PAS_chr1-4_0640_subunit [nucleus] → PAS_chr1-4_0640_subunit [cytoplasm]

5792. Importing PAS_chr1-4_0642 into n
   PAS_chr1-4_0642_peptide [cytoplasm] → PAS_chr1-4_0642_peptide [nucleus]

5793. export PAS_chr1-4_0642 subunit from n
   PAS_chr1-4_0642_subunit [nucleus] → PAS_chr1-4_0642_subunit [cytoplasm]

5794. export PAS_chr1-4_0642 subunit from n
   PAS_chr1-4_0642_subunit [nucleus] → PAS_chr1-4_0642_subunit [cytoplasm]

5795. Importing PAS_chr1-4_0664 into n
   PAS_chr1-4_0664_peptide [cytoplasm] → PAS_chr1-4_0664_peptide [nucleus]

5796. export PAS_chr1-4_0664 subunit from n
   PAS_chr1-4_0664_subunit [nucleus] → PAS_chr1-4_0664_subunit [cytoplasm]

5797. export PAS_chr1-4_0664 subunit from n
   PAS_chr1-4_0664_subunit [nucleus] → PAS_chr1-4_0664_subunit [cytoplasm]

5798. Importing PAS_chr2-1_0030 into n
   PAS_chr2-1_0030_peptide [cytoplasm] → PAS_chr2-1_0030_peptide [nucleus]

5799. export PAS_chr2-1_0030 subunit from n
   PAS_chr2-1_0030_subunit [nucleus] → PAS_chr2-1_0030_subunit [cytoplasm]

5800. export PAS_chr2-1_0030 subunit from n
   PAS_chr2-1_0030_subunit [nucleus] → PAS_chr2-1_0030_subunit [cytoplasm]

5801. Importing PAS_chr2-1_0234 into n
   PAS_chr2-1_0234_peptide [cytoplasm] → PAS_chr2-1_0234_peptide [nucleus]

5802. export PAS_chr2-1_0234 subunit from n
   PAS_chr2-1_0234_subunit [nucleus] → PAS_chr2-1_0234_subunit [cytoplasm]

5803. export PAS_chr2-1_0234 subunit from n
   PAS_chr2-1_0234_subunit [nucleus] → PAS_chr2-1_0234_subunit [cytoplasm]

5804. Importing PAS_chr2-1_0245 into n
   PAS_chr2-1_0245_peptide [cytoplasm] → PAS_chr2-1_0245_peptide [nucleus]

5805. export PAS_chr2-1_0245 subunit from n
   PAS_chr2-1_0245_subunit [nucleus] → PAS_chr2-1_0245_subunit [cytoplasm]

5806. export PAS_chr2-1_0245 subunit from n
   PAS_chr2-1_0245_subunit [nucleus] → PAS_chr2-1_0245_subunit [cytoplasm]

5807. Importing PAS_chr2-1_0378 into n
   PAS_chr2-1_0378_peptide [cytoplasm] → PAS_chr2-1_0378_peptide [nucleus]

5808. export PAS_chr2-1_0378 subunit from n
   PAS_chr2-1_0378_subunit [nucleus] → PAS_chr2-1_0378_subunit [cytoplasm]

5809. export PAS_chr2-1_0378 subunit from n
   PAS_chr2-1_0378_subunit [nucleus] → PAS_chr2-1_0378_subunit [cytoplasm]

5810. Importing PAS_chr2-1_0481 into n
   PAS_chr2-1_0481_peptide [cytoplasm] → PAS_chr2-1_0481_peptide [nucleus]

5811. export PAS_chr2-1_0481 subunit from n
   PAS_chr2-1_0481_subunit [nucleus] → PAS_chr2-1_0481_subunit [cytoplasm]

5812. export PAS_chr2-1_0481 subunit from n
   PAS_chr2-1_0481_subunit [nucleus] → PAS_chr2-1_0481_subunit [cytoplasm]

5813. Importing PAS_chr2-1_0592 into n
   PAS_chr2-1_0592_peptide [cytoplasm] → PAS_chr2-1_0592_peptide [nucleus]

5814. export PAS_chr2-1_0592 subunit from n
   PAS_chr2-1_0592_subunit [nucleus] → PAS_chr2-1_0592_subunit [cytoplasm]

5815. export PAS_chr2-1_0592 subunit from n
   PAS_chr2-1_0592_subunit [nucleus] → PAS_chr2-1_0592_subunit [cytoplasm]

5816. Importing PAS_chr2-1_0606 into n
   PAS_chr2-1_0606_peptide [cytoplasm] → PAS_chr2-1_0606_peptide [nucleus]

5817. export PAS_chr2-1_0606 subunit from n
   PAS_chr2-1_0606_subunit [nucleus] → PAS_chr2-1_0606_subunit [cytoplasm]

5818. export PAS_chr2-1_0606 subunit from n
   PAS_chr2-1_0606_subunit [nucleus] → PAS_chr2-1_0606_subunit [cytoplasm]

5819. Importing PAS_chr2-1_0655 into n
   PAS_chr2-1_0655_peptide [cytoplasm] → PAS_chr2-1_0655_peptide [nucleus]

5820. export PAS_chr2-1_0655 subunit from n
   PAS_chr2-1_0655_subunit [nucleus] → PAS_chr2-1_0655_subunit [cytoplasm]

5821. export PAS_chr2-1_0655 subunit from n
   PAS_chr2-1_0655_subunit [nucleus] → PAS_chr2-1_0655_subunit [cytoplasm]

5822. Importing PAS_chr2-1_0680 into n
   PAS_chr2-1_0680_peptide [cytoplasm] → PAS_chr2-1_0680_peptide [nucleus]

5823. export PAS_chr2-1_0680 subunit from n
   PAS_chr2-1_0680_subunit [nucleus] → PAS_chr2-1_0680_subunit [cytoplasm]

5824. export PAS_chr2-1_0680 subunit from n
   PAS_chr2-1_0680_subunit [nucleus] → PAS_chr2-1_0680_subunit [cytoplasm]

5825. Importing PAS_chr2-1_0709 into n
   PAS_chr2-1_0709_peptide [cytoplasm] → PAS_chr2-1_0709_peptide [nucleus]

5826. export PAS_chr2-1_0709 subunit from n
   PAS_chr2-1_0709_subunit [nucleus] → PAS_chr2-1_0709_subunit [cytoplasm]

5827. export PAS_chr2-1_0709 subunit from n
   PAS_chr2-1_0709_subunit [nucleus] → PAS_chr2-1_0709_subunit [cytoplasm]

5828. Importing PAS_chr2-1_0725 into n
   PAS_chr2-1_0725_peptide [cytoplasm] → PAS_chr2-1_0725_peptide [nucleus]

5829. export PAS_chr2-1_0725 subunit from n
   PAS_chr2-1_0725_subunit [nucleus] → PAS_chr2-1_0725_subunit [cytoplasm]

5830. export PAS_chr2-1_0725 subunit from n
   PAS_chr2-1_0725_subunit [nucleus] → PAS_chr2-1_0725_subunit [cytoplasm]

5831. Importing PAS_chr2-1_0781 into n
   PAS_chr2-1_0781_peptide [cytoplasm] → PAS_chr2-1_0781_peptide [nucleus]

5832. export PAS_chr2-1_0781 subunit from n
   PAS_chr2-1_0781_subunit [nucleus] → PAS_chr2-1_0781_subunit [cytoplasm]

5833. export PAS_chr2-1_0781 subunit from n
   PAS_chr2-1_0781_subunit [nucleus] → PAS_chr2-1_0781_subunit [cytoplasm]

5834. Importing PAS_chr2-1_0861 into n
   PAS_chr2-1_0861_peptide [cytoplasm] → PAS_chr2-1_0861_peptide [nucleus]

5835. export PAS_chr2-1_0861 subunit from n
   PAS_chr2-1_0861_subunit [nucleus] → PAS_chr2-1_0861_subunit [cytoplasm]

5836. export PAS_chr2-1_0861 subunit from n
   PAS_chr2-1_0861_subunit [nucleus] → PAS_chr2-1_0861_subunit [cytoplasm]

5837. Importing PAS_chr2-1_0863 into n
   PAS_chr2-1_0863_peptide [cytoplasm] → PAS_chr2-1_0863_peptide [nucleus]

5838. export PAS_chr2-1_0863 subunit from n
   PAS_chr2-1_0863_subunit [nucleus] → PAS_chr2-1_0863_subunit [cytoplasm]

5839. export PAS_chr2-1_0863 subunit from n
   PAS_chr2-1_0863_subunit [nucleus] → PAS_chr2-1_0863_subunit [cytoplasm]

5840. Importing PAS_chr2-2_0045 into n
   PAS_chr2-2_0045_peptide [cytoplasm] → PAS_chr2-2_0045_peptide [nucleus]

5841. export PAS_chr2-2_0045 subunit from n
   PAS_chr2-2_0045_subunit [nucleus] → PAS_chr2-2_0045_subunit [cytoplasm]

5842. export PAS_chr2-2_0045 subunit from n
   PAS_chr2-2_0045_subunit [nucleus] → PAS_chr2-2_0045_subunit [cytoplasm]

5843. Importing PAS_chr2-2_0055 into n
   PAS_chr2-2_0055_peptide [cytoplasm] → PAS_chr2-2_0055_peptide [nucleus]

5844. export PAS_chr2-2_0055 subunit from n
   PAS_chr2-2_0055_subunit [nucleus] → PAS_chr2-2_0055_subunit [cytoplasm]

5845. export PAS_chr2-2_0055 subunit from n
   PAS_chr2-2_0055_subunit [nucleus] → PAS_chr2-2_0055_subunit [cytoplasm]

5846. Importing PAS_chr2-2_0099 into n
   PAS_chr2-2_0099_peptide [cytoplasm] → PAS_chr2-2_0099_peptide [nucleus]

5847. export PAS_chr2-2_0099 subunit from n
   PAS_chr2-2_0099_subunit [nucleus] → PAS_chr2-2_0099_subunit [cytoplasm]

5848. export PAS_chr2-2_0099 subunit from n
   PAS_chr2-2_0099_subunit [nucleus] → PAS_chr2-2_0099_subunit [cytoplasm]

5849. Importing PAS_chr2-2_0129 into n
   PAS_chr2-2_0129_peptide [cytoplasm] → PAS_chr2-2_0129_peptide [nucleus]

5850. export PAS_chr2-2_0129 subunit from n
   PAS_chr2-2_0129_subunit [nucleus] → PAS_chr2-2_0129_subunit [cytoplasm]

5851. export PAS_chr2-2_0129 subunit from n
   PAS_chr2-2_0129_subunit [nucleus] → PAS_chr2-2_0129_subunit [cytoplasm]

5852. Importing PAS_chr2-2_0130 into n
   PAS_chr2-2_0130_peptide [cytoplasm] → PAS_chr2-2_0130_peptide [nucleus]

5853. export PAS_chr2-2_0130 subunit from n
   PAS_chr2-2_0130_subunit [nucleus] → PAS_chr2-2_0130_subunit [cytoplasm]

5854. export PAS_chr2-2_0130 subunit from n
   PAS_chr2-2_0130_subunit [nucleus] → PAS_chr2-2_0130_subunit [cytoplasm]

5855. Importing PAS_chr2-2_0196 into n
   PAS_chr2-2_0196_peptide [cytoplasm] → PAS_chr2-2_0196_peptide [nucleus]

5856. export PAS_chr2-2_0196 subunit from n
   PAS_chr2-2_0196_subunit [nucleus] → PAS_chr2-2_0196_subunit [cytoplasm]

5857. export PAS_chr2-2_0196 subunit from n
   PAS_chr2-2_0196_subunit [nucleus] → PAS_chr2-2_0196_subunit [cytoplasm]

5858. Importing PAS_chr2-2_0242 into n
   PAS_chr2-2_0242_peptide [cytoplasm] → PAS_chr2-2_0242_peptide [nucleus]

5859. export PAS_chr2-2_0242 subunit from n
   PAS_chr2-2_0242_subunit [nucleus] → PAS_chr2-2_0242_subunit [cytoplasm]

5860. export PAS_chr2-2_0242 subunit from n
   PAS_chr2-2_0242_subunit [nucleus] → PAS_chr2-2_0242_subunit [cytoplasm]

5861. Importing PAS_chr2-2_0379 into n
   PAS_chr2-2_0379_peptide [cytoplasm] → PAS_chr2-2_0379_peptide [nucleus]

5862. export PAS_chr2-2_0379 subunit from n
   PAS_chr2-2_0379_subunit [nucleus] → PAS_chr2-2_0379_subunit [cytoplasm]

5863. export PAS_chr2-2_0379 subunit from n
   PAS_chr2-2_0379_subunit [nucleus] → PAS_chr2-2_0379_subunit [cytoplasm]

5864. Importing PAS_chr3_0065 into n
   PAS_chr3_0065_peptide [cytoplasm] → PAS_chr3_0065_peptide [nucleus]

5865. export PAS_chr3_0065 subunit from n
   PAS_chr3_0065_subunit [nucleus] → PAS_chr3_0065_subunit [cytoplasm]

5866. Importing PAS_chr3_0094 into n
   PAS_chr3_0094_peptide [cytoplasm] → PAS_chr3_0094_peptide [nucleus]

5867. export PAS_chr3_0094 subunit from n
   PAS_chr3_0094_subunit [nucleus] → PAS_chr3_0094_subunit [cytoplasm]

5868. Importing PAS_chr3_0110 into n
   PAS_chr3_0110_peptide [cytoplasm] → PAS_chr3_0110_peptide [nucleus]

5869. export PAS_chr3_0110 subunit from n
   PAS_chr3_0110_subunit [nucleus] → PAS_chr3_0110_subunit [cytoplasm]

5870. Importing PAS_chr3_0131 into n
   PAS_chr3_0131_peptide [cytoplasm] → PAS_chr3_0131_peptide [nucleus]

5871. export PAS_chr3_0131 subunit from n
   PAS_chr3_0131_subunit [nucleus] → PAS_chr3_0131_subunit [cytoplasm]

5872. Importing PAS_chr3_0160 into n
   PAS_chr3_0160_peptide [cytoplasm] → PAS_chr3_0160_peptide [nucleus]

5873. export PAS_chr3_0160 subunit from n
   PAS_chr3_0160_subunit [nucleus] → PAS_chr3_0160_subunit [cytoplasm]

5874. Importing PAS_chr3_0207 into n
   PAS_chr3_0207_peptide [cytoplasm] → PAS_chr3_0207_peptide [nucleus]

5875. export PAS_chr3_0207 subunit from n
   PAS_chr3_0207_subunit [nucleus] → PAS_chr3_0207_subunit [cytoplasm]

5876. Importing PAS_chr3_0212 into n
   PAS_chr3_0212_peptide [cytoplasm] → PAS_chr3_0212_peptide [nucleus]

5877. export PAS_chr3_0212 subunit from n
   PAS_chr3_0212_subunit [nucleus] → PAS_chr3_0212_subunit [cytoplasm]

5878. Importing PAS_chr3_0240 into n
   PAS_chr3_0240_peptide [cytoplasm] → PAS_chr3_0240_peptide [nucleus]

5879. export PAS_chr3_0240 subunit from n
   PAS_chr3_0240_subunit [nucleus] → PAS_chr3_0240_subunit [cytoplasm]

5880. Importing PAS_chr3_0268 into n
   PAS_chr3_0268_peptide [cytoplasm] → PAS_chr3_0268_peptide [nucleus]

5881. export PAS_chr3_0268 subunit from n
   PAS_chr3_0268_subunit [nucleus] → PAS_chr3_0268_subunit [cytoplasm]

5882. PAS_chr3_0290_Post_translation_PSTA_sec_BIP_NEFS_complex
   7 H2O [cytoplasm] + 7 ATP [cytoplasm] + PAS_chr3_0290_translocate_3 [cytoplasm] → 7 H+ [cytoplasm] + 7 Phosphate [cytoplasm] + 7 ADP [cytoplasm] + PAS_chr3_0290 [endoplasmic reticulum]

5883. PAS_chr3_0290_Signal peptidase
   H2O [cytoplasm] + PAS_chr3_0290_translocate_3 [cytoplasm] → PAS_chr3_0290 [endoplasmic reticulum] + PAS_chr3_0290_sp [endoplasmic reticulum]

5884. PAS_chr3_0290_export sp to cytosol
   PAS_chr3_0290_sp [endoplasmic reticulum] → PAS_chr3_0290_sp [cytoplasm]

5885. PAS_chr3_0290_OG_M1_M9_Survaliancecplx formation of misfoled protein_Yos9p_Hrd1p_Hrd3p
   8 Ubiquitin_for_Transfer [cytoplasm] + PAS_chr3_0290_OG_M1_M9_misf_G5 [endoplasmic reticulum] → 8 Ubiquitin [cytoplasm] + PAS_chr3_0290_OG_M1_M9_misf_G6 [cytoplasm]

5886. PAS chr3 0290 OG M1 M9 ERAD sec Dsk2p Rad23p Png1p Uba1p complex
   PAS_chr3_0290_OG_M1_M9_misf_G6 [cytoplasm] → 2 N-Acetyl-D-glucosamine 1-phosphate [cytoplasm] + 10 D-Mannose [endoplasmic reticulum] + PAS_chr3_0290_misfolding [cytoplasm]

5887. PAS_chr3_0290_OG_M1_M8_COPII_common_ERGLA_Sec12p_Sar1p_Sec23p_Sec24p_Erv29p COPII formation
   PAS_chr3_0290_OG_M1_M8_COP_coated [endoplasmic reticulum] → PAS_chr3_0290_OG_M1_M8_COP_coated [cytoplasm]

5888. PAS_chr3_0290_OG_M1_M8_COPII_common_ERGLA_Ypt1p_Uso1p_bug1p_Bet3p_Bet5p_Trs20p_Trs23p_Trs31p_Trs33p COPII fusion
   H2O [cytoplasm] + GTP [cytoplasm] + PAS_chr3_0290_OG_M1_M8_COP_coated [cytoplasm] → H+ [cytoplasm] + Phosphate [cytoplasm] + GDP [cytoplasm] + PAS_chr3_0290_OG_M1_M8 [Golgi]

5889. PAS_chr3_0290_OG_M1_M8_GNG_G4_GOG_G1_mature_Direct vacuol transit pathway_Apl6p_Aps3p_Apm3p_Apl5p_Vam3p_Clc1p_Chc1p_Arf1p_Swa2p_Vps1p
   4 H2O [cytoplasm] + 4 GTP [cytoplasm] + PAS_chr3_0290_OG_M1_M8_GNG_G4_GOG_G1_mature [Golgi] → 4 H+ [cytoplasm] + 4 Phosphate [cytoplasm] + 4 GDP [cytoplasm] + PAS_chr3_0290_folding [vacuolar membrane]

5890. Importing PAS_chr3_0344 into n
   PAS_chr3_0344_peptide [cytoplasm] → PAS_chr3_0344_peptide [nucleus]

5891. export PAS_chr3_0344 subunit from n
   PAS_chr3_0344_subunit [nucleus] → PAS_chr3_0344_subunit [cytoplasm]

5892. Importing PAS_chr3_0573 into n
   PAS_chr3_0573_peptide [cytoplasm] → PAS_chr3_0573_peptide [nucleus]

5893. export PAS_chr3_0573 subunit from n
   PAS_chr3_0573_subunit [nucleus] → PAS_chr3_0573_subunit [cytoplasm]

5894. Importing PAS_chr3_0681 into m
   PAS_chr3_0681_peptide [cytoplasm] → PAS_chr3_0681_peptide [mitochondrion]

5895. export PAS_chr3_0681 subunit from m
   PAS_chr3_0681_subunit [mitochondrion] → PAS_chr3_0681_subunit [cytoplasm]

5896. Importing PAS_chr3_0683 into n
   PAS_chr3_0683_peptide [cytoplasm] → PAS_chr3_0683_peptide [nucleus]

5897. export PAS_chr3_0683 subunit from n
   PAS_chr3_0683_subunit [nucleus] → PAS_chr3_0683_subunit [cytoplasm]

5898. Importing PAS_chr3_0684 into n
   PAS_chr3_0684_peptide [cytoplasm] → PAS_chr3_0684_peptide [nucleus]

5899. export PAS_chr3_0684 subunit from n
   PAS_chr3_0684_subunit [nucleus] → PAS_chr3_0684_subunit [cytoplasm]

5900. Importing PAS_chr3_0722 into n
   PAS_chr3_0722_peptide [cytoplasm] → PAS_chr3_0722_peptide [nucleus]

5901. export PAS_chr3_0722 subunit from n
   PAS_chr3_0722_subunit [nucleus] → PAS_chr3_0722_subunit [cytoplasm]

5902. Importing PAS_chr3_0738 into n
   PAS_chr3_0738_peptide [cytoplasm] → PAS_chr3_0738_peptide [nucleus]

5903. export PAS_chr3_0738 subunit from n
   PAS_chr3_0738_subunit [nucleus] → PAS_chr3_0738_subunit [cytoplasm]

5904. Importing PAS_chr3_0757 into n
   PAS_chr3_0757_peptide [cytoplasm] → PAS_chr3_0757_peptide [nucleus]

5905. export PAS_chr3_0757 subunit from n
   PAS_chr3_0757_subunit [nucleus] → PAS_chr3_0757_subunit [cytoplasm]

5906. Importing PAS_chr3_0782 into n
   PAS_chr3_0782_peptide [cytoplasm] → PAS_chr3_0782_peptide [nucleus]

5907. export PAS_chr3_0782 subunit from n
   PAS_chr3_0782_subunit [nucleus] → PAS_chr3_0782_subunit [cytoplasm]

5908. Importing PAS_chr3_0785 into n
   PAS_chr3_0785_peptide [cytoplasm] → PAS_chr3_0785_peptide [nucleus]

5909. export PAS_chr3_0785 subunit from n
   PAS_chr3_0785_subunit [nucleus] → PAS_chr3_0785_subunit [cytoplasm]

5910. Importing PAS_chr3_0818 into n
   PAS_chr3_0818_peptide [cytoplasm] → PAS_chr3_0818_peptide [nucleus]

5911. export PAS_chr3_0818 subunit from n
   PAS_chr3_0818_subunit [nucleus] → PAS_chr3_0818_subunit [cytoplasm]

5912. Importing PAS_chr3_0846 into n
   PAS_chr3_0846_peptide [cytoplasm] → PAS_chr3_0846_peptide [nucleus]

5913. export PAS_chr3_0846 subunit from n
   PAS_chr3_0846_subunit [nucleus] → PAS_chr3_0846_subunit [cytoplasm]

5914. Importing PAS_chr3_0903 into n
   PAS_chr3_0903_peptide [cytoplasm] → PAS_chr3_0903_peptide [nucleus]

5915. export PAS_chr3_0903 subunit from n
   PAS_chr3_0903_subunit [nucleus] → PAS_chr3_0903_subunit [cytoplasm]

5916. Importing PAS_chr3_0991 into n
   PAS_chr3_0991_peptide [cytoplasm] → PAS_chr3_0991_peptide [nucleus]

5917. export PAS_chr3_0991 subunit from n
   PAS_chr3_0991_subunit [nucleus] → PAS_chr3_0991_subunit [cytoplasm]

5918. Importing PAS_chr3_1036 into n
   PAS_chr3_1036_peptide [cytoplasm] → PAS_chr3_1036_peptide [nucleus]

5919. export PAS_chr3_1036 subunit from n
   PAS_chr3_1036_subunit [nucleus] → PAS_chr3_1036_subunit [cytoplasm]

5920. Importing PAS_chr3_1041 into n
   PAS_chr3_1041_peptide [cytoplasm] → PAS_chr3_1041_peptide [nucleus]

5921. export PAS_chr3_1041 subunit from n
   PAS_chr3_1041_subunit [nucleus] → PAS_chr3_1041_subunit [cytoplasm]

5922. Importing PAS_chr3_1103 into n
   PAS_chr3_1103_peptide [cytoplasm] → PAS_chr3_1103_peptide [nucleus]

5923. export PAS_chr3_1103 subunit from n
   PAS_chr3_1103_subunit [nucleus] → PAS_chr3_1103_subunit [cytoplasm]

5924. Importing PAS_chr3_1118 into n
   PAS_chr3_1118_peptide [cytoplasm] → PAS_chr3_1118_peptide [nucleus]

5925. export PAS_chr3_1118 subunit from n
   PAS_chr3_1118_subunit [nucleus] → PAS_chr3_1118_subunit [cytoplasm]

5926. Importing PAS_chr3_1129 into n
   PAS_chr3_1129_peptide [cytoplasm] → PAS_chr3_1129_peptide [nucleus]

5927. export PAS_chr3_1129 subunit from n
   PAS_chr3_1129_subunit [nucleus] → PAS_chr3_1129_subunit [cytoplasm]

5928. Importing PAS_chr4_0030 into n
   PAS_chr4_0030_peptide [cytoplasm] → PAS_chr4_0030_peptide [nucleus]

5929. export PAS_chr4_0030 subunit from n
   PAS_chr4_0030_subunit [nucleus] → PAS_chr4_0030_subunit [cytoplasm]

5930. Importing PAS_chr4_0105 into n
   PAS_chr4_0105_peptide [cytoplasm] → PAS_chr4_0105_peptide [nucleus]

5931. export PAS_chr4_0105 subunit from n
   PAS_chr4_0105_subunit [nucleus] → PAS_chr4_0105_subunit [cytoplasm]

5932. Importing PAS_chr4_0185 into n
   PAS_chr4_0185_peptide [cytoplasm] → PAS_chr4_0185_peptide [nucleus]

5933. export PAS_chr4_0185 subunit from n
   PAS_chr4_0185_subunit [nucleus] → PAS_chr4_0185_subunit [cytoplasm]

5934. Importing PAS_chr4_0231 into n
   PAS_chr4_0231_peptide [cytoplasm] → PAS_chr4_0231_peptide [nucleus]

5935. export PAS_chr4_0231 subunit from n
   PAS_chr4_0231_subunit [nucleus] → PAS_chr4_0231_subunit [cytoplasm]

5936. Importing PAS_chr4_0258 into n
   PAS_chr4_0258_peptide [cytoplasm] → PAS_chr4_0258_peptide [nucleus]

5937. export PAS_chr4_0258 subunit from n
   PAS_chr4_0258_subunit [nucleus] → PAS_chr4_0258_subunit [cytoplasm]

5938. Importing PAS_chr4_0278 into n
   PAS_chr4_0278_peptide [cytoplasm] → PAS_chr4_0278_peptide [nucleus]

5939. export PAS_chr4_0278 subunit from n
   PAS_chr4_0278_subunit [nucleus] → PAS_chr4_0278_subunit [cytoplasm]

5940. Importing PAS_chr4_0299 into n
   PAS_chr4_0299_peptide [cytoplasm] → PAS_chr4_0299_peptide [nucleus]

5941. export PAS_chr4_0299 subunit from n
   PAS_chr4_0299_subunit [nucleus] → PAS_chr4_0299_subunit [cytoplasm]

5942. Importing PAS_chr4_0423 into n
   PAS_chr4_0423_peptide [cytoplasm] → PAS_chr4_0423_peptide [nucleus]

5943. export PAS_chr4_0423 subunit from n
   PAS_chr4_0423_subunit [nucleus] → PAS_chr4_0423_subunit [cytoplasm]

5944. Importing PAS_chr4_0464 into n
   PAS_chr4_0464_peptide [cytoplasm] → PAS_chr4_0464_peptide [nucleus]

5945. export PAS_chr4_0464 subunit from n
   PAS_chr4_0464_subunit [nucleus] → PAS_chr4_0464_subunit [cytoplasm]

5946. Importing PAS_chr4_0512 into n
   PAS_chr4_0512_peptide [cytoplasm] → PAS_chr4_0512_peptide [nucleus]

5947. export PAS_chr4_0512 subunit from n
   PAS_chr4_0512_subunit [nucleus] → PAS_chr4_0512_subunit [cytoplasm]

5948. Importing PAS_chr4_0547 into n
   PAS_chr4_0547_peptide [cytoplasm] → PAS_chr4_0547_peptide [nucleus]

5949. export PAS_chr4_0547 subunit from n
   PAS_chr4_0547_subunit [nucleus] → PAS_chr4_0547_subunit [cytoplasm]

5950. Importing PAS_chr4_0661 into n
   PAS_chr4_0661_peptide [cytoplasm] → PAS_chr4_0661_peptide [nucleus]

5951. export PAS_chr4_0661 subunit from n
   PAS_chr4_0661_subunit [nucleus] → PAS_chr4_0661_subunit [cytoplasm]

5952. Importing PAS_chr4_0667 into n
   PAS_chr4_0667_peptide [cytoplasm] → PAS_chr4_0667_peptide [nucleus]

5953. export PAS_chr4_0667 subunit from n
   PAS_chr4_0667_subunit [nucleus] → PAS_chr4_0667_subunit [cytoplasm]

5954. Importing PAS_chr4_0701 into n
   PAS_chr4_0701_peptide [cytoplasm] → PAS_chr4_0701_peptide [nucleus]

5955. export PAS_chr4_0701 subunit from n
   PAS_chr4_0701_subunit [nucleus] → PAS_chr4_0701_subunit [cytoplasm]

5956. Importing PAS_chr4_0716 into n
   PAS_chr4_0716_peptide [cytoplasm] → PAS_chr4_0716_peptide [nucleus]

5957. export PAS_chr4_0716 subunit from n
   PAS_chr4_0716_subunit [nucleus] → PAS_chr4_0716_subunit [cytoplasm]

5958. Importing PAS_chr4_0717 into n
   PAS_chr4_0717_peptide [cytoplasm] → PAS_chr4_0717_peptide [nucleus]

5959. export PAS_chr4_0717 subunit from n
   PAS_chr4_0717_subunit [nucleus] → PAS_chr4_0717_subunit [cytoplasm]

5960. Importing PAS_chr4_0728 into n
   PAS_chr4_0728_peptide [cytoplasm] → PAS_chr4_0728_peptide [nucleus]

5961. export PAS_chr4_0728 subunit from n
   PAS_chr4_0728_subunit [nucleus] → PAS_chr4_0728_subunit [cytoplasm]

5962. Importing PAS_chr4_0742 into n
   PAS_chr4_0742_peptide [cytoplasm] → PAS_chr4_0742_peptide [nucleus]

5963. export PAS_chr4_0742 subunit from n
   PAS_chr4_0742_subunit [nucleus] → PAS_chr4_0742_subunit [cytoplasm]

5964. Importing PAS_chr4_0750 into n
   PAS_chr4_0750_peptide [cytoplasm] → PAS_chr4_0750_peptide [nucleus]

5965. export PAS_chr4_0750 subunit from n
   PAS_chr4_0750_subunit [nucleus] → PAS_chr4_0750_subunit [cytoplasm]

5966. Importing PAS_chr4_0761 into n
   PAS_chr4_0761_peptide [cytoplasm] → PAS_chr4_0761_peptide [nucleus]

5967. export PAS_chr4_0761 subunit from n
   PAS_chr4_0761_subunit [nucleus] → PAS_chr4_0761_subunit [cytoplasm]

5968. Importing PAS_chr4_0803 into n
   PAS_chr4_0803_peptide [cytoplasm] → PAS_chr4_0803_peptide [nucleus]

5969. export PAS_chr4_0803 subunit from n
   PAS_chr4_0803_subunit [nucleus] → PAS_chr4_0803_subunit [cytoplasm]

5970. Importing PAS_chr4_0831 into n
   PAS_chr4_0831_peptide [cytoplasm] → PAS_chr4_0831_peptide [nucleus]

5971. export PAS_chr4_0831 subunit from n
   PAS_chr4_0831_subunit [nucleus] → PAS_chr4_0831_subunit [cytoplasm]

5972. Importing PAS_chr4_0872 into n
   PAS_chr4_0872_peptide [cytoplasm] → PAS_chr4_0872_peptide [nucleus]

5973. export PAS_chr4_0872 subunit from n
   PAS_chr4_0872_subunit [nucleus] → PAS_chr4_0872_subunit [cytoplasm]

5974. Importing PAS_chr4_0901 into n
   PAS_chr4_0901_peptide [cytoplasm] → PAS_chr4_0901_peptide [nucleus]

5975. export PAS_chr4_0901 subunit from n
   PAS_chr4_0901_subunit [nucleus] → PAS_chr4_0901_subunit [cytoplasm]

5976. Importing PAS_chr4_0930 into n
   PAS_chr4_0930_peptide [cytoplasm] → PAS_chr4_0930_peptide [nucleus]

5977. export PAS_chr4_0930 subunit from n
   PAS_chr4_0930_subunit [nucleus] → PAS_chr4_0930_subunit [cytoplasm]

5978. Importing PAS_chr4_0952 into n
   PAS_chr4_0952_peptide [cytoplasm] → PAS_chr4_0952_peptide [nucleus]

5979. export PAS_chr4_0952 subunit from n
   PAS_chr4_0952_subunit [nucleus] → PAS_chr4_0952_subunit [cytoplasm]

5980. Importing PAS_chr4_0966 into n
   PAS_chr4_0966_peptide [cytoplasm] → PAS_chr4_0966_peptide [nucleus]

5981. export PAS_chr4_0966 subunit from n
   PAS_chr4_0966_subunit [nucleus] → PAS_chr4_0966_subunit [cytoplasm]

5982. dummyER_Post_translation_PSTA_sec_BIP_NEFS_complex
   dummyER_translocate_3 [cytoplasm] → dummyER [endoplasmic reticulum]

5983. dummyER_Signal peptidase
   H2O [cytoplasm] + dummyER_translocate_3 [cytoplasm] → dummyER [endoplasmic reticulum] + dummyER_sp [endoplasmic reticulum]

5984. dummyER_export sp to cytosol
   dummyER_sp [endoplasmic reticulum] → dummyER_sp [cytoplasm]

5985. dummyER_DSB_GPI_G6_OG_M1_M9_Survaliancecplx formation of misfoled protein_Yos9p_Hrd1p_Hrd3p
   8 Ubiquitin_for_Transfer [cytoplasm] + dummyER_DSB_GPI_G6_OG_M1_M9_misf_G5 [endoplasmic reticulum] → 8 Ubiquitin [cytoplasm] + dummyER_DSB_GPI_G6_OG_M1_M9_misf_G6 [cytoplasm]

5986. dummyER DSB GPI G6 OG M1 M9 ERAD sec Dsk2p Rad23p Png1p Uba1p complex
   dummyER_DSB_GPI_G6_OG_M1_M9_misf_G6 [cytoplasm] → 0.256973 N-Acetyl-D-glucosamine 1-phosphate [cytoplasm] + 0.953892 D-Mannose [endoplasmic reticulum] + dummyER_misfolding [cytoplasm]

5987. dummyER_DSB_GPI_G6_OG_M1_M8_COPII_GPI_ERGLB_Sec13p_Sec31p_Sec16p_Sed4p_Sec5p_Sec17p COPII formation
   dummyER_DSB_GPI_G6_OG_M1_M8_GPI_G1_COP [endoplasmic reticulum] → dummyER_DSB_GPI_G6_OG_M1_M8_GPI_G2_COP [cytoplasm]

5988. dummyER_DSB_GPI_G6_OG_M1_M8_COPII_GPI_ERGLB_Ypt1p_Uso1p_Bet3p_Bet5p_Trs20p_Trs23p_Trs31p_Trs33p_complex COPII fusion
   H2O [cytoplasm] + GTP [cytoplasm] + dummyER_DSB_GPI_G6_OG_M1_M8_GPI_G2_COP [cytoplasm] → H+ [cytoplasm] + Phosphate [cytoplasm] + GDP [cytoplasm] + dummyER_DSB_GPI_G6_OG_M1_M8 [Golgi]

5989. dummyER DSB GPI G6 OG M1 M8 GNG G4 GOG G1 mature transportFromGolgiToOthercompartment
   dummyER_DSB_GPI_G6_OG_M1_M8_GNG_G4_GOG_G1_mature [Golgi] → dummyER_folding [cytoplasm]

5990. PAS_chr1_EST_Post_translation_PSTA_sec_BIP_NEFS_complex
   6 H2O [cytoplasm] + 6 ATP [cytoplasm] + PAS_chr1_EST_translocate_3 [cytoplasm] → 6 H+ [cytoplasm] + 6 Phosphate [cytoplasm] + 6 ADP [cytoplasm] + PAS_chr1_EST [endoplasmic reticulum]

5991. PAS_chr1_EST_Signal peptidase
   H2O [cytoplasm] + PAS_chr1_EST_translocate_3 [cytoplasm] → PAS_chr1_EST [endoplasmic reticulum] + PAS_chr1_EST_sp [endoplasmic reticulum]

5992. PAS_chr1_EST_export sp to cytosol
   PAS_chr1_EST_sp [endoplasmic reticulum] → PAS_chr1_EST_sp [cytoplasm]

5993. PAS_chr1_EST_M9_Survaliancecplx formation of misfoled protein_Yos9p_Hrd1p_Hrd3p
   8 Ubiquitin_for_Transfer [cytoplasm] + PAS_chr1_EST_M9_misf_G5 [endoplasmic reticulum] → 8 Ubiquitin [cytoplasm] + PAS_chr1_EST_M9_misf_G6 [cytoplasm]

5994. PAS chr1 EST M9 ERAD sec Dsk2p Rad23p Png1p Uba1p complex
   PAS_chr1_EST_M9_misf_G6 [cytoplasm] → 4 N-Acetyl-D-glucosamine 1-phosphate [cytoplasm] + 14 D-Mannose [endoplasmic reticulum] + PAS_chr1_EST_misfolding [cytoplasm]

5995. PAS_chr1_EST_M8_COPII_common_ERGLA_Sec12p_Sar1p_Sec23p_Sec24p_Erv29p COPII formation
   PAS_chr1_EST_M8_COP_coated [endoplasmic reticulum] → PAS_chr1_EST_M8_COP_coated [cytoplasm]

5996. PAS_chr1_EST_M8_COPII_common_ERGLA_Ypt1p_Uso1p_Bet3p_Bet5p_Trs20p_Trs23p_Trs31p_Trs33p COPII fusion
   H2O [cytoplasm] + GTP [cytoplasm] + PAS_chr1_EST_M8_COP_coated [cytoplasm] → H+ [cytoplasm] + Phosphate [cytoplasm] + GDP [cytoplasm] + PAS_chr1_EST_M8 [Golgi]

5997. PAS chr1 EST M8 GNG G4 mature HDSVI Arf1p Pep12p Swa2p Chc1p Clc1p Apl4p Apl2p Apm1p Aps1p
   H2O [cytoplasm] + GTP [cytoplasm] + PAS_chr1_EST_M8_GNG_G4_mature [Golgi] → H+ [cytoplasm] + Phosphate [cytoplasm] + GDP [cytoplasm] + PAS_chr1_EST_M8_GNG_G4_mature [cell envelope]

5998. PAS chr1 EST M8 GNG G4 mature HDSVII Vps1p Chc1p Clc1p
   H2O [cytoplasm] + GTP [cytoplasm] + PAS_chr1_EST_M8_GNG_G4_mature [cell envelope] → H+ [cytoplasm] + Phosphate [cytoplasm] + GDP [cytoplasm] + PAS_chr1_EST_folding [extracellular]

5999. 4-aminobutyrate reversible transport in via proton symport
   H+ [extracellular] + 4-Aminobutanoate [extracellular] → H+ [cytoplasm] + 4-Aminobutanoate [cytoplasm]
   Genes: PAS_chr2-1_0129

6000. 4-aminobutyrate reversible transport in via proton symport
   H+ [cytoplasm] + 4-Aminobutanoate [cytoplasm] → H+ [extracellular] + 4-Aminobutanoate [extracellular]
   Genes: PAS_chr2-1_0129

6001. 4-aminobutyrate reversible transport in via proton symport
   H+ [extracellular] + 4-Aminobutanoate [extracellular] → H+ [cytoplasm] + 4-Aminobutanoate [cytoplasm]
   Genes: PAS_chr3_0511

6002. 4-aminobutyrate reversible transport in via proton symport
   H+ [cytoplasm] + 4-Aminobutanoate [cytoplasm] → H+ [extracellular] + 4-Aminobutanoate [extracellular]
   Genes: PAS_chr3_0511

6003. ubiquinol-6 cytochrome c reductase
   2 H+ [mitochondrion] + 2 Ferricytochrome c [mitochondrion] + Ubiquinol-6 [mitochondrion] → 2 Ferrocytochrome C [mitochondrion] + Ubiquinone-6 [mitochondrion] + 4 H+ [mitochondrial membrane]
   Genes: PAS_chr2-1_0850 and PAS_chr1-1_0322 and PAS_chr1-1_0322 and PAS_chr1-4_0313 and PAS_chr4_0018

Subsystem: Transport